# Carbon metabolism - Mariprofundus aestuarium
KEGG pathway maes01200
Organism: Mariprofundus aestuarium (Prokaryotes > Bacteria > other Pseudomonadota > Mariprofundus)
Derived from the reference map by orthology, which does not show that the pathway is active here.
Class: Pathway map

Carbon metabolism is the most basic aspect of life. This map presents an overall view of central carbon metabolism, where the number of carbons is shown for each compound denoted by a circle, excluding a cofactor (CoA, CoM, THF, or THMPT) that is replaced by an asterisk. The map contains carbon utilization pathways of glycolysis (map00010), pentose phosphate pathway (map00030), and citrate cycle (map00020), and six known carbon fixation pathways (map00710 and map00720) as well as some pathways of methane metabolism (map00680). The six carbon fixation pathways are: (1) reductive pentose phosphate cycle (Calvin cycle) in plants and cyanobacteria that perform oxygenic photosynthesis, (2) reductive citrate cycle in photosynthetic green sulfur bacteria and some chemolithoautotrophs, (3) 3-hydroxypropionate bi-cycle in photosynthetic green nonsulfur bacteria, two variants of 4-hydroxybutyrate pathways in Crenarchaeota called (4) hydroxypropionate-hydroxybutyrate cycle and (5) dicarboxylate-hydroxybutyrate cycle, and (6) reductive acetyl-CoA pathway in methanogenic bacteria.

Reductive pentose phosphate cycle (Calvin cycle) (module M00165, complete in this genome):
1) CO2 + D-Ribulose 1,5-bisphosphate => 3-Phospho-D-glycerate. D-Ribulose 1,5-bisphosphate + CO2 + H2O <=> 2 3-Phospho-D-glycerate (R00024, EC 4.1.1.39). Catalysed by ribulose-bisphosphate carboxylase large chain: Ga0123461_1518.
2) 3-Phospho-D-glycerate <=> 3-Phospho-D-glyceroyl phosphate. ATP + 3-Phospho-D-glycerate <=> ADP + 3-Phospho-D-glyceroyl phosphate (R01512, EC 2.7.2.3). Catalysed by phosphoglycerate kinase: Ga0123461_1613.
3) 3-Phospho-D-glyceroyl phosphate <=> D-Glyceraldehyde 3-phosphate. D-Glyceraldehyde 3-phosphate + Orthophosphate + NAD+ <=> 3-Phospho-D-glyceroyl phosphate + NADH + H+ (R01061, EC 1.2.1.12). Catalysed by glyceraldehyde 3-phosphate dehydrogenase (phosphorylating): Ga0123461_1612.
4) D-Glyceraldehyde 3-phosphate <=> Glycerone phosphate (R01015, EC 5.3.1.1). Catalysed by triosephosphate isomerase (TIM): Ga0123461_0018.
5) D-Glyceraldehyde 3-phosphate + Glycerone phosphate <=> D-Fructose 1,6-bisphosphate. D-Fructose 1,6-bisphosphate <=> Glycerone phosphate + D-Glyceraldehyde 3-phosphate (R01068, EC 4.1.2.13). Catalysed by fructose-bisphosphate aldolase, class II: Ga0123461_1615.
6) D-Fructose 1,6-bisphosphate => D-Fructose 6-phosphate. D-Fructose 1,6-bisphosphate + H2O <=> D-Fructose 6-phosphate + Orthophosphate (R00762, EC 3.1.3.11). Catalysed by fructose-1,6-bisphosphatase II: Ga0123461_1610; fructose-1,6-bisphosphatase I: Ga0123461_0432.
7) D-Fructose 6-phosphate + D-Glyceraldehyde 3-phosphate <=> D-Erythrose 4-phosphate + D-Xylulose 5-phosphate (R01067, EC 2.2.1.1). Catalysed by transketolase: Ga0123461_1611.
8) D-Erythrose 4-phosphate + Glycerone phosphate => Sedoheptulose 1,7-bisphosphate. Sedoheptulose 1,7-bisphosphate <=> Glycerone phosphate + D-Erythrose 4-phosphate (R01829, EC 4.1.2.13). Catalysed by fructose-bisphosphate aldolase, class II: Ga0123461_1615.
9) From the product of step 7: D-Erythrose 4-phosphate + D-Fructose 6-phosphate <=> Sedoheptulose 7-phosphate + D-Glyceraldehyde 3-phosphate. Sedoheptulose 7-phosphate + D-Glyceraldehyde 3-phosphate <=> D-Erythrose 4-phosphate + D-Fructose 6-phosphate (R08575, EC 2.2.1.2). Catalysed by transaldolase: Ga0123461_2003.
10) From the product of step 8: Sedoheptulose 1,7-bisphosphate => Sedoheptulose 7-phosphate. Reaction R01845. No gene is listed for this step.
11) Sedoheptulose 7-phosphate + D-Glyceraldehyde 3-phosphate <=> D-Ribose 5-phosphate + D-Xylulose 5-phosphate (R01641, EC 2.2.1.1). Catalysed by transketolase: Ga0123461_1611.
12) D-Ribose 5-phosphate <=> D-Ribulose 5-phosphate (R01056, EC 5.3.1.6). Catalysed by ribose 5-phosphate isomerase A: Ga0123461_0761.
13) From the product of step 11: D-Xylulose 5-phosphate <=> D-Ribulose 5-phosphate. D-Ribulose 5-phosphate <=> D-Xylulose 5-phosphate (R01529, EC 5.1.3.1). Catalysed by ribulose-phosphate 3-epimerase: Ga0123461_0965.
14) D-Ribulose 5-phosphate => D-Ribulose 1,5-bisphosphate. ATP + D-Ribulose 5-phosphate <=> ADP + D-Ribulose 1,5-bisphosphate (R01523, EC 2.7.1.19). Catalysed by phosphoribulokinase: Ga0123461_2481.

Pentose phosphate pathway (Pentose phosphate cycle) (module M00004, complete in this genome):
1) beta-D-Glucose 6-phosphate => D-Glucono-1,5-lactone 6-phosphate. beta-D-Glucose 6-phosphate + NADP+ <=> D-Glucono-1,5-lactone 6-phosphate + NADPH + H+ (R02736, EC 1.1.1.363, 1.1.1.49). Catalysed by glucose-6-phosphate 1-dehydrogenase: Ga0123461_2001. Alternatively: beta-D-Glucose 6-phosphate + NAD+ <=> D-Glucono-1,5-lactone 6-phosphate + NADH + H+ (R10907, EC 1.1.1.363). Catalysed by glucose-6-phosphate 1-dehydrogenase: Ga0123461_2001.
2) D-Glucono-1,5-lactone 6-phosphate => 6-Phospho-D-gluconate. D-Glucono-1,5-lactone 6-phosphate + H2O <=> 6-Phospho-D-gluconate (R02035, EC 3.1.1.31). Catalysed by 6-phosphogluconolactonase: Ga0123461_2002.
3) 6-Phospho-D-gluconate => D-Ribulose 5-phosphate. 6-Phospho-D-gluconate + NADP+ <=> D-Ribulose 5-phosphate + CO2 + NADPH + H+ (R01528, EC 1.1.1.44). Catalysed by 6-phosphogluconate dehydrogenase: Ga0123461_2000. Alternatively: 6-Phospho-D-gluconate + NAD+ <=> D-Ribulose 5-phosphate + CO2 + NADH + H+ (R10221, EC 1.1.1.343). Catalysed by 6-phosphogluconate dehydrogenase: Ga0123461_2000.
4) D-Ribulose 5-phosphate <=> D-Xylulose 5-phosphate. Reaction R01529 (Ga0123461_0965), as in step 13 of module M00165.
5) From the product of step 3: D-Ribulose 5-phosphate <=> D-Ribose 5-phosphate. Reaction R01056 (Ga0123461_0761), as in step 12 of module M00165.
6) D-Ribose 5-phosphate + D-Xylulose 5-phosphate <=> Sedoheptulose 7-phosphate + D-Glyceraldehyde 3-phosphate. Reaction R01641 (Ga0123461_1611), as in step 11 of module M00165.
7) Sedoheptulose 7-phosphate + D-Glyceraldehyde 3-phosphate <=> D-Erythrose 4-phosphate + D-Fructose 6-phosphate. Reaction R08575 (Ga0123461_2003), as in step 9 of module M00165.
8) D-Erythrose 4-phosphate + D-Xylulose 5-phosphate <=> D-Fructose 6-phosphate + D-Glyceraldehyde 3-phosphate. Reaction R01067 (Ga0123461_1611), as in step 7 of module M00165.
9) D-Fructose 6-phosphate <=> alpha-D-Glucose 6-phosphate. alpha-D-Glucose 6-phosphate <=> D-Fructose 6-phosphate (R13199, EC 5.3.1.9). Catalysed by glucose-6-phosphate isomerase: Ga0123461_1598.
10) alpha-D-Glucose 6-phosphate <=> beta-D-Glucose 6-phosphate (R02739, EC 5.3.1.9). Catalysed by glucose-6-phosphate isomerase: Ga0123461_1598.

Glycolysis (Embden-Meyerhof pathway), glucose => pyruvate (module M00001, complete in this genome):
1) alpha-D-Glucose => alpha-D-Glucose 6-phosphate. ATP + alpha-D-Glucose <=> ADP + alpha-D-Glucose 6-phosphate (R01786, EC 2.7.1.2). Catalysed by glucokinase: Ga0123461_1600.
2) alpha-D-Glucose 6-phosphate <=> D-Fructose 6-phosphate. Reaction R13199 (Ga0123461_1598), as in step 9 of module M00004.
3) D-Fructose 6-phosphate => D-Fructose 1,6-bisphosphate. ATP + D-Fructose 6-phosphate <=> ADP + D-Fructose 1,6-bisphosphate (R00756, EC 2.7.1.11). Catalysed by ATP-dependent phosphofructokinase / diphosphate-dependent phosphofructokinase: Ga0123461_1608.
4) D-Fructose 1,6-bisphosphate <=> Glycerone phosphate + D-Glyceraldehyde 3-phosphate. Reaction R01068 (Ga0123461_1615), as in step 5 of module M00165.
5) Glycerone phosphate <=> D-Glyceraldehyde 3-phosphate. Reaction R01015 (Ga0123461_0018), as in step 4 of module M00165.
6) D-Glyceraldehyde 3-phosphate <=> 3-Phospho-D-glyceroyl phosphate. Reaction R01061 (Ga0123461_1612), as in step 3 of module M00165.
7) 3-Phospho-D-glyceroyl phosphate <=> 3-Phospho-D-glycerate. Reaction R01512 (Ga0123461_1613), as in step 2 of module M00165.
8) 3-Phospho-D-glycerate <=> 2-Phospho-D-glycerate. 2-Phospho-D-glycerate <=> 3-Phospho-D-glycerate (R01518, EC 5.4.2.12). Catalysed by 2,3-bisphosphoglycerate-independent phosphoglycerate mutase: Ga0123461_2095.
9) 2-Phospho-D-glycerate <=> Phosphoenolpyruvate. 2-Phospho-D-glycerate <=> Phosphoenolpyruvate + H2O (R00658, EC 4.2.1.11). Catalysed by enolase 1/2/3: Ga0123461_1978.
10) Phosphoenolpyruvate => Pyruvate. ATP + Pyruvate <=> ADP + Phosphoenolpyruvate (R00200, EC 2.7.1.40). Catalysed by pyruvate kinase: Ga0123461_1614.

Citrate cycle (TCA cycle, Krebs cycle) (module M00009, complete in this genome):
1) Acetyl-CoA + Oxaloacetate <=> Citrate. Citrate + CoA <=> Acetyl-CoA + H2O + Oxaloacetate (R00351, EC 2.3.3.1, 2.3.3.5). Catalysed by citrate synthase: Ga0123461_2119, Ga0123461_2260.
2) Citrate => Isocitrate. Citrate <=> cis-Aconitate + H2O (R01325, EC 4.2.1.3). Catalysed by aconitate hydratase: Ga0123461_1665. Then: Isocitrate <=> cis-Aconitate + H2O (R01900, EC 4.2.1.3). Catalysed by aconitate hydratase: Ga0123461_1665. Alternatively: Citrate <=> Isocitrate (R01324, EC 4.2.1.3). Catalysed by aconitate hydratase: Ga0123461_1665.
3) Isocitrate => 2-Oxoglutarate. Isocitrate + NADP+ <=> Oxalosuccinate + NADPH + H+ (R01899, EC 1.1.1.42). Catalysed by isocitrate dehydrogenase: Ga0123461_1223, Ga0123461_1433. Then: Oxalosuccinate <=> 2-Oxoglutarate + CO2 (R00268, EC 1.1.1.42). Catalysed by isocitrate dehydrogenase: Ga0123461_1223, Ga0123461_1433. Alternatively: Isocitrate + NADP+ <=> 2-Oxoglutarate + CO2 + NADPH + H+ (R00267, EC 1.1.1.42). Catalysed by isocitrate dehydrogenase: Ga0123461_1223, Ga0123461_1433.
4) 2-Oxoglutarate + Enzyme N6-(lipoyl)lysine => [Dihydrolipoyllysine-residue succinyltransferase] S-succinyldihydrolipoyllysine. 2-Oxoglutarate + Thiamin diphosphate <=> 3-Carboxy-1-hydroxypropyl-ThPP + CO2 (R00621, EC 1.2.4.2). Catalysed by 2-oxoglutarate dehydrogenase E1 component: Ga0123461_1818. Then: 3-Carboxy-1-hydroxypropyl-ThPP + Enzyme N6-(lipoyl)lysine <=> [Dihydrolipoyllysine-residue succinyltransferase] S-succinyldihydrolipoyllysine + Thiamin diphosphate (R03316, EC 1.2.4.2). Catalysed by 2-oxoglutarate dehydrogenase E1 component: Ga0123461_1818. Alternatively: 2-Oxoglutarate + Enzyme N6-(lipoyl)lysine <=> [Dihydrolipoyllysine-residue succinyltransferase] S-succinyldihydrolipoyllysine + CO2 (R01700, EC 1.2.4.2). Catalysed by 2-oxoglutarate dehydrogenase E1 component: Ga0123461_1818.
5) [Dihydrolipoyllysine-residue succinyltransferase] S-succinyldihydrolipoyllysine => Succinyl-CoA + Enzyme N6-(dihydrolipoyl)lysine. Succinyl-CoA + Enzyme N6-(dihydrolipoyl)lysine <=> CoA + [Dihydrolipoyllysine-residue succinyltransferase] S-succinyldihydrolipoyllysine (R02570, EC 2.3.1.61). Catalysed by 2-oxoglutarate dehydrogenase E2 component (dihydrolipoamide succinyltransferase): Ga0123461_1817.
6) Enzyme N6-(dihydrolipoyl)lysine => Enzyme N6-(lipoyl)lysine. Enzyme N6-(dihydrolipoyl)lysine + NAD+ <=> Enzyme N6-(lipoyl)lysine + NADH + H+ (R07618, EC 1.8.1.4). Catalysed by dihydrolipoyl dehydrogenase: Ga0123461_2210.
- Alternative to steps 4-5: 2-Oxoglutarate <=> Succinyl-CoA. 2 Reduced ferredoxin + Succinyl-CoA + CO2 + 2 H+ <=> 2 Oxidized ferredoxin + 2-Oxoglutarate + CoA (R01197, EC 1.2.7.11, 1.2.7.3). Catalysed by 2-oxoglutarate/2-oxoacid ferredoxin oxidoreductase subunit alpha: Ga0123461_1034; 2-oxoglutarate/2-oxoacid ferredoxin oxidoreductase subunit beta: Ga0123461_1033.
7) Succinyl-CoA <=> Succinate. ATP + Succinate + CoA <=> ADP + Orthophosphate + Succinyl-CoA (R00405, EC 6.2.1.5). Catalysed by succinyl-CoA synthetase alpha subunit: Ga0123461_1445; succinyl-CoA synthetase beta subunit: Ga0123461_1446.
8) Succinate <=> Fumarate. Quinone + Succinate <=> Hydroquinone + Fumarate (R02164, EC 1.3.5.1). Catalysed by succinate dehydrogenase flavoprotein subunit: Ga0123461_0961; succinate dehydrogenase iron-sulfur subunit: Ga0123461_0962; succinate dehydrogenase cytochrome b subunit: Ga0123461_0959; succinate dehydrogenase membrane anchor subunit: Ga0123461_0960.
9) Fumarate <=> (S)-Malate. (S)-Malate <=> Fumarate + H2O (R01082, EC 4.2.1.2). Catalysed by fumarate hydratase, class II: Ga0123461_1538.
10) (S)-Malate <=> Oxaloacetate. (S)-Malate + NAD+ <=> Oxaloacetate + NADH + H+ (R00342, EC 1.1.1.37). Catalysed by malate dehydrogenase: Ga0123461_1447.

Glycine cleavage system (module M00621, complete in this genome):
1) Glycine + Lipoylprotein <=> [Protein]-S8-aminomethyldihydrolipoyllysine + CO2 (R03425, EC 1.4.4.2). Catalysed by glycine cleavage system P protein (glycine dehydrogenase) subunit 1: Ga0123461_2394; glycine cleavage system P protein (glycine dehydrogenase) subunit 2: Ga0123461_2395.
2) [Protein]-S8-aminomethyldihydrolipoyllysine + Tetrahydrofolate <=> Dihydrolipoylprotein + 5,10-Methylenetetrahydrofolate + Ammonia (R04125, EC 2.1.2.10). Catalysed by glycine cleavage system T protein (aminomethyltransferase): Ga0123461_2392.
3) Dihydrolipoylprotein => Lipoylprotein. Dihydrolipoylprotein + NAD+ <=> Lipoylprotein + NADH + H+ (R03815, EC 1.8.1.4). Catalysed by dihydrolipoyl dehydrogenase: Ga0123461_2210.
4) From the substrate of step 2: Glycine + Tetrahydrofolate => Ammonia + 5,10-Methylenetetrahydrofolate. Glycine + Tetrahydrofolate + NAD+ <=> 5,10-Methylenetetrahydrofolate + Ammonia + CO2 + NADH + H+ (R01221, EC 1.4.1.27). Catalysed by glycine cleavage system P protein (glycine dehydrogenase) subunit 1: Ga0123461_2394; glycine cleavage system P protein (glycine dehydrogenase) subunit 2: Ga0123461_2395; dihydrolipoyl dehydrogenase: Ga0123461_2210; glycine cleavage system T protein (aminomethyltransferase): Ga0123461_2392; glycine cleavage system H protein: Ga0123461_2393.

Serine biosynthesis, glycerate-3P => serine (module M00020, complete in this genome):
1) 3-Phospho-D-glycerate => 3-Phosphonooxypyruvate. 3-Phospho-D-glycerate + NAD+ <=> 3-Phosphonooxypyruvate + NADH + H+ (R01513, EC 1.1.1.95). Catalysed by D-3-phosphoglycerate dehydrogenase / 2-oxoglutarate reductase: Ga0123461_1218.
2) 3-Phosphonooxypyruvate => O-Phospho-L-serine. O-Phospho-L-serine + 2-Oxoglutarate <=> 3-Phosphonooxypyruvate + L-Glutamate (R04173, EC 2.6.1.52). Catalysed by phosphoserine aminotransferase: Ga0123461_1195.
3) O-Phospho-L-serine => L-Serine. O-Phospho-L-serine + H2O <=> L-Serine + Orthophosphate (R00582, EC 3.1.3.3). Catalysed by phosphoserine phosphatase: Ga0123461_1953.

Pyruvate oxidation, pyruvate => acetyl-CoA (module M00307, complete in this genome):
1) Pyruvate + Thiamin diphosphate => 2-(alpha-Hydroxyethyl)thiamine diphosphate. Pyruvate + Thiamin diphosphate <=> 2-(alpha-Hydroxyethyl)thiamine diphosphate + CO2 (R00014, EC 1.2.4.1). Catalysed by pyruvate dehydrogenase E1 component subunit alpha: Ga0123461_2213; pyruvate dehydrogenase E1 component subunit beta: Ga0123461_2212.
2) 2-(alpha-Hydroxyethyl)thiamine diphosphate + Enzyme N6-(lipoyl)lysine <=> [Dihydrolipoyllysine-residue acetyltransferase] S-acetyldihydrolipoyllysine + Thiamin diphosphate (R03270, EC 1.2.4.1). Catalysed by pyruvate dehydrogenase E1 component subunit alpha: Ga0123461_2213; pyruvate dehydrogenase E1 component subunit beta: Ga0123461_2212.
3) [Dihydrolipoyllysine-residue acetyltransferase] S-acetyldihydrolipoyllysine => Acetyl-CoA + Enzyme N6-(dihydrolipoyl)lysine. Acetyl-CoA + Enzyme N6-(dihydrolipoyl)lysine <=> CoA + [Dihydrolipoyllysine-residue acetyltransferase] S-acetyldihydrolipoyllysine (R02569, EC 2.3.1.12). Catalysed by pyruvate dehydrogenase E2 component (dihydrolipoyllysine-residue acetyltransferase): Ga0123461_2211.
- Alternative to steps 1-3: Pyruvate => Acetyl-CoA. Pyruvate + CoA + NAD+ <=> Acetyl-CoA + CO2 + NADH + H+ (R00209, EC 1.2.1.104). Catalysed by pyruvate dehydrogenase E1 component subunit alpha: Ga0123461_2213; pyruvate dehydrogenase E1 component subunit beta: Ga0123461_2212; dihydrolipoyl dehydrogenase: Ga0123461_2210; pyruvate dehydrogenase E2 component (dihydrolipoyllysine-residue acetyltransferase): Ga0123461_2211. Alternatively: 2 Reduced ferredoxin + Acetyl-CoA + CO2 + 2 H+ <=> 2 Oxidized ferredoxin + Pyruvate + CoA (R01196, EC 1.2.7.1, 1.2.7.11). Catalysed by pyruvate ferredoxin oxidoreductase alpha subunit: Ga0123461_0685; pyruvate ferredoxin oxidoreductase beta subunit: Ga0123461_0684; pyruvate ferredoxin oxidoreductase gamma subunit: Ga0123461_0686; 2-oxoglutarate/2-oxoacid ferredoxin oxidoreductase subunit alpha: Ga0123461_1034; 2-oxoglutarate/2-oxoacid ferredoxin oxidoreductase subunit beta: Ga0123461_1033; pyruvate-ferredoxin/flavodoxin oxidoreductase: Ga0123461_1565, Ga0123461_2206. Alternatively: Pyruvate + CoA + Oxidized flavodoxin <=> Acetyl-CoA + CO2 + Reduced flavodoxin (R10866, EC 1.2.8.1). Catalysed by pyruvate-ferredoxin/flavodoxin oxidoreductase: Ga0123461_1565, Ga0123461_2206.
4) Enzyme N6-(dihydrolipoyl)lysine => Enzyme N6-(lipoyl)lysine. Reaction R07618 (Ga0123461_2210), as in step 6 of module M00009.

Cysteine biosynthesis, serine => cysteine (module M00021, complete in this genome):
1) L-Serine => O-Acetyl-L-serine. L-Serine + Acetyl-CoA <=> O-Acetyl-L-serine + CoA (R00586, EC 2.3.1.30). Catalysed by serine O-acetyltransferase: Ga0123461_2134.
2) O-Acetyl-L-serine + Hydrogen sulfide => L-Cysteine. O-Acetyl-L-serine + Hydrogen sulfide <=> L-Cysteine + Acetate (R00897, EC 2.5.1.47). Catalysed by cysteine synthase: Ga0123461_2036.

Phosphate acetyltransferase-acetate kinase pathway, acetyl-CoA => acetate (module M00579, complete in this genome):
1) Acetyl-CoA <=> Acetyl phosphate. Acetyl-CoA + Orthophosphate <=> CoA + Acetyl phosphate (R00230, EC 2.3.1.8). Catalysed by phosphate acetyltransferase: Ga0123461_0632.
2) Acetyl phosphate <=> Acetate. ATP + Acetate <=> ADP + Acetyl phosphate (R00315, EC 2.7.2.1). Catalysed by acetate kinase: Ga0123461_0631.

CAM (Crassulacean acid metabolism), light (module M00169, complete in this genome):
1) (S)-Malate <=> Pyruvate + CO2. (S)-Malate + NADP+ <=> Pyruvate + CO2 + NADPH + H+ (R00216, EC 1.1.1.40). Catalysed by malate dehydrogenase (oxaloacetate-decarboxylating)(NADP+): Ga0123461_0922, Ga0123461_2111.
2) Pyruvate => Phosphoenolpyruvate. ATP + Pyruvate + Orthophosphate <=> AMP + Phosphoenolpyruvate + Diphosphate (R00206, EC 2.7.9.1). Catalysed by pyruvate, orthophosphate dikinase: Ga0123461_1515.

Reductive citrate cycle (Arnon-Buchanan cycle) (module M00173, partly present):
1) Acetyl-CoA <=> Pyruvate. Reaction R01196 (Ga0123461_0685, Ga0123461_0684, Ga0123461_0686, Ga0123461_1034, Ga0123461_1033, Ga0123461_1565, Ga0123461_2206), as in the alternative to steps 1-3 of module M00307. Alternatively: Reaction R10866 (Ga0123461_1565, Ga0123461_2206), as in the alternative to steps 1-3 of module M00307.
2) Pyruvate => Phosphoenolpyruvate. ATP + Pyruvate + H2O <=> AMP + Phosphoenolpyruvate + Orthophosphate (R00199, EC 2.7.9.2). Catalysed by pyruvate, water dikinase: Ga0123461_0877. Alternatively: Reaction R00206 (Ga0123461_1515), as in step 2 of module M00169.
3) Phosphoenolpyruvate => Oxaloacetate. Reaction R00345. No gene is listed for this step.
- Alternative to steps 2-3: Pyruvate => Oxaloacetate. ATP + Pyruvate + HCO3- <=> ADP + Orthophosphate + Oxaloacetate (R00344, EC 6.4.1.1). Catalysed by pyruvate carboxylase subunit A: Ga0123461_0807; pyruvate carboxylase subunit B: Ga0123461_0806.
4) Oxaloacetate <=> (S)-Malate. Reaction R00342 (Ga0123461_1447), as in step 10 of module M00009.
5) (S)-Malate <=> Fumarate. Reaction R01082 (Ga0123461_1538), as in step 9 of module M00009.
6) Fumarate <=> Succinate. Reaction R02164 (Ga0123461_0961, Ga0123461_0962, Ga0123461_0959, Ga0123461_0960), as in step 8 of module M00009.
7) Succinate <=> Succinyl-CoA. Reaction R00405 (Ga0123461_1445, Ga0123461_1446), as in step 7 of module M00009.
8) Succinyl-CoA <=> 2-Oxoglutarate. Reaction R01197 (Ga0123461_1034, Ga0123461_1033), as in the alternative to steps 4-5 of module M00009.
9) 2-Oxoglutarate <=> Isocitrate. Reaction R00267 (Ga0123461_1223, Ga0123461_1433), as in step 3 of module M00009.
10) Isocitrate => cis-Aconitate. Reaction R01900 (Ga0123461_1665), as in step 2 of module M00009.
11) cis-Aconitate => Citrate. Reaction R01325 (Ga0123461_1665), as in step 2 of module M00009.
12) Citrate => (3S)-Citryl-CoA. Reaction R01322. No gene is listed for this step.
13) (3S)-Citryl-CoA => Oxaloacetate + Acetyl-CoA. Reaction R00354. No gene is listed for this step.

Further reactions:
- Acetyl-CoA => Malonyl-CoA. ATP + Acetyl-CoA + HCO3- <=> ADP + Orthophosphate + Malonyl-CoA (R00742, EC 6.4.1.2). Catalysed by acetyl-CoA carboxylase, biotin carboxylase subunit: Ga0123461_1413; acetyl-CoA carboxylase carboxyl transferase subunit alpha: Ga0123461_2163; acetyl-CoA carboxylase carboxyl transferase subunit beta: Ga0123461_2442; acetyl-CoA carboxylase biotin carboxyl carrier protein: Ga0123461_1412.
- 3-Hydroxypropionyl-CoA => Propenoyl-CoA. 3-Hydroxypropionyl-CoA <=> Propenoyl-CoA + H2O (R03045, EC 4.2.1.17). Catalysed by 3-hydroxyacyl-CoA dehydrogenase / enoyl-CoA hydratase / 3-hydroxybutyryl-CoA epimerase: Ga0123461_1721.
- Crotonoyl-CoA <=> (S)-3-Hydroxybutanoyl-CoA. (S)-3-Hydroxybutanoyl-CoA <=> Crotonoyl-CoA + H2O (R03026, EC 4.2.1.17). Catalysed by 3-hydroxyacyl-CoA dehydrogenase / enoyl-CoA hydratase / 3-hydroxybutyryl-CoA epimerase: Ga0123461_1721.
- (S)-3-Hydroxybutanoyl-CoA <=> Acetoacetyl-CoA. (S)-3-Hydroxybutanoyl-CoA + NAD+ <=> Acetoacetyl-CoA + NADH + H+ (R01975, EC 1.1.1.35). Catalysed by 3-hydroxyacyl-CoA dehydrogenase / enoyl-CoA hydratase / 3-hydroxybutyryl-CoA epimerase: Ga0123461_1721.
- Acetoacetyl-CoA <=> Acetyl-CoA. 2 Acetyl-CoA <=> CoA + Acetoacetyl-CoA (R00238, EC 2.3.1.16, 2.3.1.9). Catalysed by acetyl-CoA C-acetyltransferase: Ga0123461_1722.
- D-Ribulose 1,5-bisphosphate => 2-Phosphoglycolate + 3-Phospho-D-glycerate. D-Ribulose 1,5-bisphosphate + Oxygen <=> 3-Phospho-D-glycerate + 2-Phosphoglycolate (R03140, EC 4.1.1.39). Catalysed by ribulose-bisphosphate carboxylase large chain: Ga0123461_1518.
- Glycine => L-Serine. 5,10-Methylenetetrahydrofolate + Glycine + H2O <=> Tetrahydrofolate + L-Serine (R00945, EC 2.1.2.1). Catalysed by glycine hydroxymethyltransferase: Ga0123461_1016.
- D-Glycerate => 3-Phospho-D-glycerate. ATP + D-Glycerate <=> ADP + 3-Phospho-D-glycerate (R01514, EC 2.7.1.31). Catalysed by D-glycerate 3-kinase: Ga0123461_1293.
- Acetate => Acetyl-CoA. ATP + Acetate + CoA <=> AMP + Diphosphate + Acetyl-CoA (R00235, EC 6.2.1.1). Catalysed by acetyl-CoA synthetase: Ga0123461_2364.
- 10-Formyltetrahydrofolate => 5,10-Methenyltetrahydrofolate. 5,10-Methenyltetrahydrofolate + H2O <=> 10-Formyltetrahydrofolate + H+ (R01655, EC 3.5.4.9). Catalysed by methylenetetrahydrofolate dehydrogenase (NADP+) / methenyltetrahydrofolate cyclohydrolase: Ga0123461_2391.
- 5,10-Methenyltetrahydrofolate => 5,10-Methylenetetrahydrofolate. 5,10-Methylenetetrahydrofolate + NADP+ <=> 5,10-Methenyltetrahydrofolate + NADPH (R01220, EC 1.5.1.5). Catalysed by methylenetetrahydrofolate dehydrogenase (NADP+) / methenyltetrahydrofolate cyclohydrolase: Ga0123461_2391.
- 5,10-Methylenetetrahydrofolate => 5-Methyltetrahydrofolate. 5-Methyltetrahydrofolate + NAD+ <=> 5,10-Methylenetetrahydrofolate + NADH + H+ (R07168, EC 1.5.1.54). Catalysed by methylenetetrahydrofolate reductase (NADH): Ga0123461_2241.
- Methylamine => 2-(Methylthio)ethanesulfonate. Methylamine + Coenzyme M <=> Ammonia + 2-(Methylthio)ethanesulfonate (R09998, EC 2.1.1.247, 2.1.1.248). Catalysed by monomethylamine corrinoid protein: Ga0123461_1078.
- Trimethylamine => 2-(Methylthio)ethanesulfonate. Trimethylamine + Coenzyme M <=> 2-(Methylthio)ethanesulfonate + Dimethylamine (R09124, EC 2.1.1.247, 2.1.1.250). Catalysed by trimethylamine corrinoid protein: Ga0123461_0221.
- D-Ribose 5-phosphate <=> 5-Phospho-alpha-D-ribose 1-diphosphate. ATP + D-Ribose 5-phosphate <=> AMP + 5-Phospho-alpha-D-ribose 1-diphosphate (R01049, EC 2.7.6.1). Catalysed by ribose-phosphate pyrophosphokinase: Ga0123461_1570, Ga0123461_1933.
- 2-Oxoglutarate <=> L-Glutamate. L-Glutamate + NADP+ + H2O <=> 2-Oxoglutarate + Ammonia + NADPH + H+ (R00248, EC 1.4.1.3). Catalysed by glutamate dehydrogenase (NAD(P)+): Ga0123461_0687.
- (Z)-But-2-ene-1,2,3-tricarboxylate <=> (2S,3R)-3-Hydroxybutane-1,2,3-tricarboxylate. (2S,3R)-3-Hydroxybutane-1,2,3-tricarboxylate <=> (Z)-But-2-ene-1,2,3-tricarboxylate + H2O (R04425, EC 4.2.1.99). Catalysed by aconitate hydratase A / 2-methylisocitrate dehydratase: Ga0123461_1665.
- (S)-3-Hydroxybutanoyl-CoA <=> Acetoacetyl-CoA. (S)-3-Hydroxybutanoyl-CoA + NADP+ <=> Acetoacetyl-CoA + NADPH + H+ (R01976, EC 1.1.1.157). Catalysed by 3-hydroxybutyryl-CoA dehydrogenase: Ga0123461_1877.
- 2-Oxoglutarate => Succinyl-CoA. 2-Oxoglutarate + CoA + NAD+ <=> Succinyl-CoA + CO2 + NADH + H+ (R08549, EC 1.2.1.105). Catalysed by 2-oxoglutarate dehydrogenase E1 component: Ga0123461_1818; dihydrolipoyl dehydrogenase: Ga0123461_2210; 2-oxoglutarate dehydrogenase E2 component (dihydrolipoamide succinyltransferase): Ga0123461_1817.
- alpha-D-Glucose 6-phosphate <=> beta-D-Fructose 6-phosphate (R02740, EC 5.3.1.9). Catalysed by glucose-6-phosphate isomerase: Ga0123461_1598.
- L-Serine => Ammonia + Pyruvate. L-Serine <=> Pyruvate + Ammonia (R00220, EC 4.3.1.19). Catalysed by threonine dehydratase: Ga0123461_0688, Ga0123461_1096.

Modules complete in this genome:
- Serine biosynthesis, glycerate-3P => serine (M00020)
- Cysteine biosynthesis, serine => cysteine (M00021)
- Citrate cycle, first carbon oxidation, oxaloacetate => 2-oxoglutarate (M00010)
- Citrate cycle, second carbon oxidation, 2-oxoglutarate => oxaloacetate (M00011)
- Glycolysis, core module involving three-carbon compounds (M00002)
- Pentose phosphate pathway (Pentose phosphate cycle) (M00004)
- PRPP biosynthesis, ribose-5P => PRPP (M00005)
- Pentose phosphate pathway, oxidative phase, glucose-6P => ribulose-5P (M00006)
- Glycolysis (Embden-Meyerhof pathway), glucose => pyruvate (M00001)
- Pentose phosphate pathway, non-oxidative phase, fructose-6P => ribose-5P (M00007)
- Citrate cycle (TCA cycle, Krebs cycle) (M00009)
- Glycine cleavage system (M00621)
- Phosphate acetyltransferase-acetate kinase pathway, acetyl-CoA => acetate (M00579)
- Pyruvate oxidation, pyruvate => acetyl-CoA (M00307)
- Reductive pentose phosphate cycle (Calvin cycle) (M00165)
- CAM (Crassulacean acid metabolism), light (M00169)
